Methionine Metabolism in Saccharomyces cerevisiae S288C
Subsystem of Results_151012_glucose_0.25_iMM904_NADcorrected_1127_FTHFLm_YPD_g_m_n_c (tlawrence3/Tasmanian-Devil), a genome-scale metabolic model of Saccharomyces cerevisiae S288C. It holds 9 reactions and 9 genes.
The model file names no subsystems; reactions are grouped by the subsystem or pathway that their identifiers have in BiGG, VMH, KEGG or MetaCyc, so a group may be only a fragment of its pathway.

- S Adenosyl L homocysteine => Adenosine + L_Homocysteine in the cytosol. Adenosylhomocysteinase (EC 3.3.1.1), encoded by SAH1.
- L_Homocysteine + L_Serine => L_Cystathionine in the cytosol. Cystathionine beta synthase (EC 4.2.1.22), encoded by CYS4.
- L_Cystathionine => 2_Oxobutanoate + L_Cysteine in the cytosol. Cystathionine g lyase (EC 4.4.1.1), encoded by CYS3.
- O Succinyl L homoserine <=> 2_Oxobutanoate + Succinate in the cytosol. O succinylhomoserine lyase  elimination   reversible (EC 2.5.1.48, 4.2.99.9, 4.3.1), encoded by YML082W.
- L_Cysteine + O Succinyl L homoserine => L_Cystathionine + Succinate in the cytosol. O-succinylhomoserine lyase (L-cysteine) (EC 2.5.1.48), no gene assigned.
- L_Cystathionine => L_Homocysteine + Pyruvate in the cytosol. Cystathionine b-lyase (EC 4.4.1.8), encoded by IRC7.
- 5_Methyltetrahydrofolate + L_Homocysteine => L_Methionine + 5 6 7 8 Tetrahydrofolate in the cytosol. Methionine synthase (EC 2.1.1.13), encoded by MET6.
- AMP + L_Methionine => S Adenosyl L methionine in the cytosol. Methionine adenosyltransferase (EC 2.5.1.6), encoded by SAM2 or SAM1.
- L_Cystathionine => L_Homocysteine + Pyruvate in the peroxisome. Cystathione b lyase  peroxisomal (EC 4.4.1.8), encoded by STR3.

Genes: SAH1, CYS3, IRC7, STR3, CYS4, SAM2, SAM1, MET6, YML082W